One subsystem of AGORA2 Salmonella enterica subsp enterica serovar Typhimurium str U288, a genome-scale metabolic model of Salmonella enterica subsp enterica serovar Typhimurium str U288, version 2.01: 3 reactions and 2 genes.

reaction | equation | compartment | EC | gene rule | PMID
6, 7-Dihydropteridine Reductase | 6,7-dihydrobiopterin + H+ + NADH → NAD+ + 5,6,7,8-tetrahydrobiopterin | cytosol | 1.5.1.34 | STU288_RS11705 | -
GTP Cyclohydrolase I | GTP + H2O → 7,8-dihydroneopterin 3-triphosphate(4-) + Formate + H+ | cytosol | 3.5.4.16 | 1171376.3.1546_1.peg | -
NADPH:6, 7-Dihydropteridine Oxidoreductase Ec:1.5.1.34 | 6,7-dihydrobiopterin + H+ + NADPH → NADP+ + 5,6,7,8-tetrahydrobiopterin | cytosol | - | STU288_RS11705 | -

Subsystem: Tetrahydrobiopterin metabolism